Cardiolipin Biosynthesis CL(8:0/a-21:0/23:0/a-25:0) (PW578837)

Organism: Bos taurus
Category: Metabolic
Propagated by homology from PW375166

Description
Cardiolipin (CL) is an important component of the inner mitochondrial membrane where it constitutes about 20% of the total lipid composition. It is essential for the optimal function of numerous enzymes that are involved in mitochondrial energy metabolism (Wikipedia). Cardiolipin biosynthesis occurs mainly in the mitochondria, but there also exists an alternative synthesis route for CDP-diacylglycerol that takes place in the endoplasmic reticulum. This second route may supplement this pathway. All membrane-localized enzymes are coloured dark green in the image. First, dihydroxyacetone phosphate (or glycerone phosphate) from glycolysis is used by the cytosolic enzyme glycerol-3-phosphate dehydrogenase [NAD(+)] to synthesize sn-glycerol 3-phosphate. Second, the mitochondrial outer membrane enzyme glycerol-3-phosphate acyltransferase esterifies an acyl-group to the sn-1 position of sn-glycerol 3-phosphate to form 1-acyl-sn-glycerol 3-phosphate (lysophosphatidic acid or LPA). Third, the enzyme 1-acyl-sn-glycerol-3-phosphate acyltransferase converts LPA into phosphatidic acid (PA or 1,2-diacyl-sn-glycerol 3-phosphate) by esterifying an acyl-group to the sn-2 position of the glycerol backbone. PA is then transferred to the inner mitochondrial membrane to continue cardiolipin synthesis. Fourth, magnesium-dependent phosphatidate cytidylyltransferase catalyzes the conversion of PA into CDP-diacylglycerol. Fifth, CDP-diacylglycerol--glycerol-3-phosphate 3-phosphatidyltransferase synthesizes phosphatidylglycerophosphate (PGP). Sixth, phosphatidylglycerophosphatase and protein-tyrosine phosphatase dephosphorylates PGP to form phosphatidylglycerol (PG). Last, cardiolipin synthase catalyzes the synthesis of cardiolipin by transferring a phosphatidyl group from a second CDP-diacylglycerol to PG. It requires a divalent metal cation cofactor.

Reactions among these elements
1. Dihydroxyacetone phosphate + NADH => Glycerol 3-phosphate + NAD; enzyme: Glycerol-3-phosphate dehydrogenase [NAD(+)], cytoplasmic (GPD1)
2. Octanoyl-CoA + Glycerol 3-phosphate => Coenzyme A + LysoPA(8:0/0:0); enzyme: Glycerol-3-phosphate acyltransferase (GNPAT)
3. LysoPA(8:0/0:0) + Anteisoheneicosanoyl-CoA => Coenzyme A + PA(8:0/a-21:0); enzyme: 1-Acyl-sn-glycerol-3-phosphate acyltransferase epsilon

Proteins
Glycerol-3-phosphate dehydrogenase [NAD(+)], cytoplasmic (GPD1, Q5EA88); Glycerol-3-phosphate dehydrogenase [NAD(+)], cytoplasmic (GPD1, Q2HJE6); Phosphatidate cytidylyltransferase 2 (CDS2, A0JNC1); CDP-diacylglycerol--glycerol-3-phosphate 3-phosphatidyltransferase, mitochondrial (PGS1, Q2KJ28); Glycerol-3-phosphate acyltransferase; 1-Acyl-sn-glycerol-3-phosphate acyltransferase epsilon; Phosphatidylglycerophosphatase and protein-tyrosine phosphatase 1; Cardiolipin synthase

Genes in the diagram
GPAM, AGPAT4, PTPMT1, CRLS1

Metabolites
Anteisoheneicosanoyl-CoA; Coenzyme A; Cytidine monophosphate; Cytidine triphosphate; Dihydroxyacetone phosphate; Glycerol 3-phosphate; Hydrogen Ion; LysoPA(8:0/0:0); NAD; NADH; Octanoyl-CoA; PA(8:0/a-21:0); PG(16:0/16:0); Phosphate; Pyrophosphate; Water